De Novo Triacylglycerol Biosynthesis TG(i-24:0/i-15:0/i-18:0) (SMP0104519, PW105559)

Organism: Mus musculus
Category: Metabolic

Summary
A triglyceride (TG, triacylglycerol, TAG, or triacylglyceride) is an ester derived from glycerol and three fatty acids. Triglycerides are the main constituents of body fat in humans and other animals, as well as vegetable fat. They are also present in the blood to enable the bidirectional transference of adipose fat and blood glucose from the liver, and are a major component of human skin oils (Wikipedia). De novo biosynthesis of triglycerides is also known as the phosphatidic acid pathway, and it is mainly associated with the liver and adipose tissue. All membrane-localized enzymes are coloured dark green in the image. First, dihydroxyacetone phosphate (or glycerone phosphate) from glycolysis is used by the cytosolic enzyme glycerol-3-phosphate dehydrogenase [NAD(+)] to synthesize sn-glycerol 3-phosphate. Second, the mitochondrial outer membrane enzyme glycerol-3-phosphate acyltransferase esterifies an acyl-group to the sn-1 position of sn-glycerol 3-phosphate to form 1-acyl-sn-glycerol 3-phosphate (lysophosphatidic acid or LPA). The next three steps are localized to the endoplasmic reticulum membrane. The enzyme 1-acyl-sn-glycerol-3-phosphate acyltransferase converts LPA into phosphatidic acid (1,2-diacyl-sn-glycerol 3-phosphate) by esterifying an acyl-group to the sn-2 position of the glycerol backbone. Next, magnesium-dependent phosphatidate phosphatase catalyzes the conversion of phosphatidic acid into diacylglycerol. Last, the enzyme diacylglycerol O-acyltransferase synthesizes triacylglycerol from diacylglycerol and a fatty acyl-CoA.

Reactions
1. NADH + Dihydroxyacetone phosphate + Hydrogen Ion => NAD + Glycerol 3-phosphate; catalysed by Glycerol-3-phosphate dehydrogenase [NAD(+)], cytoplasmic (Gpd1)
2. Isotetracosanoyl-CoA + Glycerol 3-phosphate => Coenzyme A + LPA(i-24:0/0:0); catalysed by Glycerol-3-phosphate acyltransferase 1, mitochondrial (Gpam)
3. Transport: LPA(i-24:0/0:0) [Mitochondrial Outer Membrane] => LPA(i-24:0/0:0) [Endoplasmic Reticulum Membrane]
4. Isopentadecanoyl-CoA + LPA(i-24:0/0:0) => Coenzyme A + PA(i-24:0/i-15:0); catalysed by 1-acyl-sn-glycerol-3-phosphate acyltransferase beta (Agpat2)
5. Water + PA(i-24:0/i-15:0) => DG(i-24:0/i-15:0/0:0) + Phosphate; catalysed by Phosphatidate phosphatase LPIN1 (Lpin1)
6. DG(i-24:0/i-15:0/0:0) + Isooctadecanoyl-CoA => Coenzyme A + TG(i-24:0/i-15:0/i-18:0); catalysed by Diacylglycerol O-acyltransferase 1 (Dgat1)

Linked pathways
Glycolysis via Dihydroxyacetone phosphate

Proteins
Diacylglycerol O-acyltransferase 1 (Dgat1, Q9Z2A7); Glycerol-3-phosphate acyltransferase 1, mitochondrial (Gpam, Q61586); Phosphatidate phosphatase LPIN1 (Lpin1, Q91ZP3); 1-acyl-sn-glycerol-3-phosphate acyltransferase beta (Agpat2, Q8K3K7); Glycerol-3-phosphate dehydrogenase [NAD(+)], cytoplasmic (Gpd1, P13707)

Metabolites
Coenzyme A; DG(i-24:0/i-15:0/0:0); Dihydroxyacetone phosphate; Glycerol 3-phosphate; Hydrogen Ion; Isooctadecanoyl-CoA; Isopentadecanoyl-CoA; Isotetracosanoyl-CoA; LPA(i-24:0/0:0); NAD; NADH; PA(i-24:0/i-15:0); Phosphate; TG(i-24:0/i-15:0/i-18:0); Water